Citrate cycle (TCA cycle) in Methanothermus fervidus (strain ATCC 43054 / DSM 2088 / JCM 10308 / V24 S)
Subsystem of Path2Models BMID000000140311, a genome-scale metabolic model of Methanothermus fervidus (strain ATCC 43054 / DSM 2088 / JCM 10308 / V24 S). It holds 23 reactions and 35 genes.
The model assigns no subsystems; reactions are grouped by the KEGG pathway of their KEGG reaction, so a group may be only a fragment of its pathway. Arrows are two-way because the pipeline did not curate directions.

1. citrate hydro-lyase (cis-aconitate-forming) (MNXR443_i), EC 4.2.1.3, 4.2.1.4
   H2O + cis-aconitate(3-) <=> citrate  (intracellular)
   Genes: MetaCyc_GC24_515_MONOMER or MetaCyc_GC24_941_MONOMER

2. acetyl-CoA:oxaloacetate C-acetyltransferase (thioester-hydrolysing) (MNXR1298_i), EC 2.3.3.1, 2.3.3.3, 4.1.3.7
   H2O + acetyl-CoA(4-) + oxaloacetate <=> H(+) + CoA + citrate  (intracellular)
   Genes: MFER_RS03425 or MetaCyc_GC24_701_MONOMER

3. acetyl-CoA:oxaloacetate C-acetyltransferase [(pro-S)-carboxymethyl-forming, ADP-phosphorylating] (MNXR389_i), EC 2.3.3.8, 4.1.3.6
   CoA + citrate + ATP <=> acetyl-CoA(4-) + oxaloacetate + ADP + phosphate  (intracellular)
   Genes: MFER_RS03425

4. pyruvate:ferredoxin 2-oxidoreductase (CoA-acetylating) (MNXR56605_i), EC 1.2.7.-, 1.2.7.1
   H(+) + CO(2) + reduced ferredoxin + acetyl-CoA(4-) <=> CoA + oxidized ferredoxin + pyruvate  (intracellular)
   Genes: porC or porD or porA or porB or MFER_RS05355 or MetaCyc_GC24_273_MONOMER or MetaCyc_GC24_274_MONOMER or MetaCyc_GC24_275_MONOMER or MetaCyc_GC24_276_MONOMER

5. 2-oxoglutarate:ferredoxin oxidoreductase (decarboxylating) (MNXR3972_i), EC 1.2.7.3
   2 H(+) + CO(2) + 2 reduced ferredoxin + succinyl-CoA(5-) <=> CoA + 2 oxidized ferredoxin + 2-oxoglutarate  (intracellular)
   Genes: MFER_RS00175 or MFER_RS00180 or MFER_RS00185 or MFER_RS00190 or MFER_RS05355

6. R00621 (MNXR59171_i), EC 1.2.4.2
   2 H(+) + 2-oxoglutarate + Thiamine diphosphate <=> CO(2) + 3-Carboxy-1-hydroxypropyl-ThPP  (intracellular)
   Genes: MFER_RS00175 or MFER_RS00180 or MFER_RS00185 or MFER_RS00190 or MFER_RS05355

7. R03316 (MNXR59473_i), EC 1.2.4.2
   [Dihydrolipoyllysine-residue succinyltransferase] S-succinyldihydrolipoyllysine + Thiamine diphosphate <=> 3-Carboxy-1-hydroxypropyl-ThPP + Enzyme N6-(lipoyl)lysine  (intracellular)
   Genes: MFER_RS00175 or MFER_RS00180 or MFER_RS00185 or MFER_RS00190 or MFER_RS05355

8. enzyme N6-(dihydrolipoyl)lysine:NAD+ oxidoreductase (MNXR60456_i), EC 1.8.1.4
   H(+) + NADH(2-) + Enzyme N6-(lipoyl)lysine <=> dihydrolipoylprotein + NAD(+)  (intracellular)
   Genes: MFER_RS05355 or MFER_RS00175 or MFER_RS00180 or MFER_RS00185 or MFER_RS00190 or porC or porD or porA or porB

9. succinyl-CoA:enzyme N6-(dihydrolipoyl)lysine S-succinyltransferase (MNXR15076_i), EC 2.3.1.61
   dihydrolipoylprotein + succinyl-CoA(5-) <=> CoA + [Dihydrolipoyllysine-residue succinyltransferase] S-succinyldihydrolipoyllysine  (intracellular)
   Genes: MFER_RS00175 or MFER_RS00180 or MFER_RS00185 or MFER_RS00190 or MFER_RS05355

10. acetyl-CoA:enzyme N6-(dihydrolipoyl)lysine S-acetyltransferase (MNXR15075_i), EC 2.3.1.12
   dihydrolipoylprotein + acetyl-CoA(4-) <=> CoA + [Dihydrolipoyllysine-residue acetyltransferase] S-acetyldihydrolipoyllysine  (intracellular)
   Genes: MFER_RS05355 or porC or porD or porA or porB

11. R03270 (MNXR59470_i), EC 1.2.4.1
   H(+) + [Dihydrolipoyllysine-residue acetyltransferase] S-acetyldihydrolipoyllysine + Thiamine diphosphate <=> 2-Hydroxyethyl-ThPP + Enzyme N6-(lipoyl)lysine  (intracellular)
   Genes: MFER_RS05355 or porC or porD or porA or porB

12. pyruvate:thiamin diphosphate acetaldehydetransferase (decarboxylating) (MNXR59103_i), EC 1.2.4.1, 2.2.1.6, 4.1.1.1
   H(+) + H(+) + pyruvate + Thiamine diphosphate <=> CO(2) + 2-Hydroxyethyl-ThPP  (intracellular)
   Genes: MFER_RS00270 or ilvN or MFER_RS03160 or MFER_RS05355 or porC or porD or porA or porB

13. ATP:oxaloacetate carboxy-lyase (transphosphorylating;phosphoenolpyruvate-forming) (MNXR4383_i), EC 4.1.1.49
   CO(2) + ADP + phosphoenolpyruvate <=> ATP + oxaloacetate  (intracellular)
   Genes: ppcA

14. Pyruvate:carbon-dioxide ligase (ADP-forming) (MNXR4112_i), EC 6.4.1.1
   pyruvate + ATP + bicarbonate <=> H(+) + oxaloacetate + ADP + phosphate  (intracellular)
   Genes: oadA or MetaCyc_GC24_125_MONOMER or MetaCyc_GC24_401_MONOMER

15. GTP:oxaloacetate carboxy-lyase (adding GTP;phosphoenolpyruvate-forming) (MNXR55831_i), EC 4.1.1.32
   H(+) + oxaloacetate + GTP <=> CO(2) + GDP(2-) + phosphoenolpyruvate  (intracellular)
   Genes: ppcA

16. ITP:oxaloacetate carboxy-lyase (adding ITP; phosphoenolpyruvate-forming) (MNXR57656_i), EC 4.1.1.32, 4.1.1.49
   H(+) + CO(2) + phosphoenolpyruvate + IDP <=> ITP(3-) + oxaloacetate  (intracellular)
   Genes: ppcA

17. Succinate:CoA ligase (IDP-forming) (MNXR59181_i), EC 6.2.1.4
   H(+) + phosphate + IDP + succinyl-CoA(5-) <=> CoA + succinate(2-) + ITP(3-)  (intracellular)
   Genes: sucD or sucC

18. Succinate:CoA ligase (ADP-forming) (MNXR4958_i), EC 6.2.1.4, 6.2.1.5
   ADP + phosphate + succinyl-CoA(5-) <=> CoA + succinate(2-) + ATP  (intracellular)
   Genes: sucD or sucC

19. Succinate:CoA ligase (GDP-forming) (MNXR55927_i), EC 6.2.1.4
   H(+) + CoA + succinate(2-) + GTP <=> GDP(2-) + phosphate + succinyl-CoA(5-)  (intracellular)
   Genes: sucD or sucC

20. Succinate:ubiquinone oxidoreductase (MNXR35686_i), EC 1.3.5.1
   succinate(2-) + Ubiquinone <=> Ubiquinol + fumarate(2-)  (intracellular)
   Genes: MFER_RS00445 or MFER_RS01170

21. (S)-malate hydro-lyase (fumarate-forming) (MNXR2338_i), EC 4.2.1.2
   H2O + fumarate(2-) <=> (S)-malate  (intracellular)
   Genes: MFER_RS00635 or MFER_RS01360 or MFER_RS03420 or MFER_RS03575 or MetaCyc_GC24_279_MONOMER or MetaCyc_GC24_731_MONOMER

22. (S)-malate:NAD+ oxidoreductase (MNXR3464_i), EC 1.1.1.299, 1.1.1.37, 1.1.1.38
   H(+) + NADH(2-) + oxaloacetate <=> NAD(+) + (S)-malate  (intracellular)
   Genes: MetaCyc_GC24_404_MONOMER

23. oxalosuccinate carboxy-lyase (2-oxoglutarate-forming) (MNXR5404_i), EC 1.1.1.41, 1.1.1.42, 4.1.1.-
   H(+) + oxalatosuccinate(3-) <=> CO(2) + 2-oxoglutarate  (intracellular)

Genes: MFER_RS05355, MFER_RS00175, MFER_RS00180, MFER_RS00185, MFER_RS00190, porC, porD, porA, porB, MetaCyc_GC24_273_MONOMER, MetaCyc_GC24_274_MONOMER, MetaCyc_GC24_275_MONOMER, MetaCyc_GC24_276_MONOMER, sucD, sucC, MFER_RS00635, MFER_RS01360, MFER_RS03420, MFER_RS03575, MetaCyc_GC24_279_MONOMER, MetaCyc_GC24_731_MONOMER, MFER_RS03425, MetaCyc_GC24_701_MONOMER, oadA, MetaCyc_GC24_125_MONOMER, MetaCyc_GC24_401_MONOMER, MFER_RS00270, ilvN, MFER_RS03160, ppcA, MFER_RS00445, MFER_RS01170, MetaCyc_GC24_515_MONOMER, MetaCyc_GC24_941_MONOMER, MetaCyc_GC24_404_MONOMER